Fatty acid synthesis in an organism or community that the file does not name
Subsystem of bin_151 (msysbio/microbetag), a genome-scale metabolic model of an organism or community that the file does not name. It holds 4 reactions and 5 genes.
The model file names no subsystems; reactions are grouped by the subsystem or pathway that their identifiers have in BiGG, VMH, KEGG or MetaCyc, so a group may be only a fragment of its pathway.

- Dodecanoyl-ACP (n-C12:0ACP) + 2 H+ + Malonyl-[acyl-carrier protein] + NADPH → Acyl carrier protein + CO2 + H2O + NADP+ + Cis-tetradec-7-enoyl-[acyl-carrier protein] (n-C14:1) in the cytosol. Fatty acid biosynthesis (n-C14:1), encoded by c_000000256614_2. MetaNetX MNXR99417.
- Acetyl-CoA + 23 H+ + 8 Malonyl CoA + 16 NADPH → 8 CO2 + 9 CoA + 7 H2O + 16 NADP+ + Octadecanoate (n-C18:0) in the cytosol. B-ketoacyl synthetase (octadecanoate) (EC 2.3.1.41), encoded by (c_000000117405_7 and c_000000674287_3 and c_000000992129_2) or (c_000000117405_7 and c_000000674287_3 and c_000000992129_2 and c_000001067168_2). MetaNetX MNXR100911.
- Acetyl-CoA + 22 H+ + 8 Malonyl CoA + 15 NADPH → 8 CO2 + 9 CoA + 7 H2O + 15 NADP+ + Octadecenoate (n-C18:1) in the cytosol. B-ketoacyl synthetase (n-C18:1), encoded by (c_000000117405_7 and c_000000674287_3 and c_000000992129_2) or (c_000000117405_7 and c_000000674287_3 and c_000000992129_2 and c_000001067168_2). MetaNetX MNXR100915.
- Acetyl-CoA + 19 H+ + 7 Malonyl CoA + 13 NADPH → 7 CO2 + 8 CoA + 6 H2O + Hexadecenoate (n-C16:1) + 13 NADP+ in the cytosol. B-ketoacyl synthetase (n-C16:1), encoded by (c_000000117405_7 and c_000000674287_3 and c_000000992129_2) or (c_000000117405_7 and c_000000674287_3 and c_000000992129_2 and c_000001067168_2). MetaNetX MNXR100923.